One subsystem of reduced_model_S34 (LewisLabUCSD/iCHO3K), a genome-scale metabolic model of an organism or community that the file does not name: 4 reactions and 1 gene.

1. Lipoprotein Lipase
   hdl (high-density lipoprotein) -> 20 chsterol c + 160 cholesterol ester + hdl-remnant (high-density lipoprotein)  (extracellular space)
   Genes: Lpl

2. Lipoprotein Lipase
   ldl (low-density lipoprotein) -> 680 chsterol c + 1515 cholesterol ester + ldl-remnant (low-density lipoprotein)  (extracellular space)
   Genes: Lpl

3. Protein Degradation
   349 atp c10h12n5o13p3 + 349 h2o + apotransferin -> 27 l-argininium(1+) + 45 l-aspartate(1-) + 34 l-asparagine + 17 l-glutamine + 42 l-glutamate(1-) + 61 l-alanine + 349 phosphate + 32 l-proline + 10 l-methionine + 19 l-histidine + 349 adp c10h12n5o10p2 + 41 l-serine + 52 glycine + 30 l-threonine + 40 l-cysteine + 15 l-isoleucine + 65 l-leucine + 58 l-lysinium(1+) + 28 l-phenylalanine + 8 l-tryptophan + 26 l-tyrosine + 48 l-valine  (cytosol)

4. Protein Degradation
   43 h2o + 43 atp c10h12n5o13p3 + mitoapo-acp -> 3 l-alanine + 3 glycine + l-asparagine + 13 l-aspartate(1-) + 9 l-glutamate(1-) + l-argininium(1+) + 5 l-proline + 43 adp c10h12n5o10p2 + 43 phosphate + 3 l-glutamine + 3 l-serine + l-threonine + l-cysteine + 5 l-methionine + 3 l-phenylalanine + 4 l-tyrosine + 8 l-isoleucine + 10 l-leucine + 7 l-lysinium(1+) + 6 l-valine + l-histidine  (mitochondrion)

Subsystem: PROTEIN DEGRADATION